Reactions with no subsystem in Thermobacillus composti (strain DSM 18247 / JCM 13945 / KWC4)
Subsystem of Path2Models BMID000000142404, a genome-scale metabolic model of Thermobacillus composti (strain DSM 18247 / JCM 13945 / KWC4). It holds 21 reactions and 32 genes.

reaction | equation | compartment | EC | gene rule | PMID
MNXR56677_i: succinate:acceptor oxidoreductase | AH2 + fumarate(2-) <-> succinate(2-) + an oxidized electron acceptor | intracellular | 1.3.99.1 | Theco_2721 or Theco_2722 or Theco_2723 | -
MNXR15807_i: O3-acetyl-L-serine:thiosulfate 2-amino-2-carboxyethyltransferase (reducing, L-cysteine-forming) | H(+) + thioredoxin + trioxidosulfanidosulfate(1-) + O-acetyl-L-serine zwitterion <-> thioredoxin disulfide + acetate + L-cysteine zwitterion + HSO(3)(-) | intracellular | 2.5.1.47, 2.5.1.49, 4.2.99.8 | Theco_3675 or Theco_0495 | -
MNXR1171_i: citrate oxaloacetate-lyase (forming acetate from the pro-S carboxymethyl group of citrate) | citrate <-> acetate + oxaloacetate | intracellular | 4.1.3.6 | Theco_2614 | -
MNXR4427_i: methanol:hydrogen-peroxide oxidoreductase | 2 H2O + formaldehyde <-> methanol + hydrogen peroxide | intracellular | 1.11.1.21, 1.11.1.6, 1.11.1.7 | Theco_1050 | -
MNXR14767_i: Cystathionine L-homocysteine-lyase (deaminating) | H2O + cystathionine <-> homocysteine zwitterion + NH4(+) + pyruvate | intracellular | 4.4.1.8 | Theco_2711 | -
MNXR56370_i: 2-Acetolactate pyruvate-lyase (carboxylating) | pyruvate + 2-Hydroxyethyl-ThPP <-> H(+) + 2-acetyllactate + Thiamine diphosphate | intracellular | 2.2.1.6 | Theco_1015 or Theco_1016 | -
MNXR4132_i: pyruvate:NAD+ 2-oxidoreductase (CoA-acetylating) | CoA + pyruvate + NAD(+) <-> NADH(2-) + CO(2) + acetyl-CoA(4-) | intracellular | 1.2.1.-, 1.2.1.51, 1.2.4.1, 1.8.1.4, 2.3.1.12 | Theco_1702 or Theco_1703 or Theco_1716 or Theco_1717 or Theco_1718 or Theco_1719 or Theco_1958 or Theco_3255 | -
MNXR48676_i: Acetyl-CoA:carbon-dioxide ligase (ADP-forming) | acetyl-CoA(4-) + Carboxybiotin-carboxyl-carrier protein <-> malonyl-CoA(5-) + Holo-[carboxylase] | intracellular | 6.4.1.2 | Theco_1977 or Theco_1978 or Theco_2617 or Theco_2618 | -
MNXR48675_i: biotin-carboxyl-carrier-protein:carbon-dioxide ligase (ADP-forming) | ATP + bicarbonate + Holo-[carboxylase] <-> Carboxybiotin-carboxyl-carrier protein + ADP + phosphate | intracellular | 6.3.4.14 | Theco_1977 or Theco_1978 or Theco_2617 or Theco_2618 | -
MNXR48459_i: 3-methyl-2-oxobutanoate:[dihydrolipoyllysine-residue (2-methylpropanoyl)transferase] lipoyllysine 2-oxidoreductase (decarboxylating, acceptor-2-methylpropanoylating) | H(+) + 3-methyl-2-oxobutanoate + Enzyme N6-(lipoyl)lysine <-> CO(2) + [Dihydrolipoyllysine-residue (2-methylpropanoyl)transferase] S-(2-methylpropanoyl)dihydrolipoyllysine | intracellular | 1.2.4.4 | Theco_1956 or Theco_1957 | -
MNXR48658_i: (S)-3-Methyl-2-oxopentanoate:[dihydrolipoyllysine-residue (2-methylpropanoyl)transferase] lipoyllysine 2-oxidoreductase (decarboxylating, acceptor-2-methylpropanoylating) | H(+) + (S)-3-methyl-2-oxovalerate + Enzyme N6-(lipoyl)lysine <-> CO(2) + [Dihydrolipoyllysine-residue (2-methylpropanoyl)transferase] S-(2-methylbutanoyl)dihydrolipoyllysine | intracellular | 1.2.4.4 | Theco_1956 or Theco_1957 | -
MNXR48460_i: 4-methyl-2-oxopentanoate:[dihydrolipoyllysine-residue (2-methylpropanoyl)transferase] lipoyllysine 2-oxidoreductase (decarboxylating, acceptor-2-methylpropanoylating) | H(+) + 4-methyl-2-oxopentanoate + Enzyme N6-(lipoyl)lysine <-> CO(2) + [Dihydrolipoyllysine-residue (2-methylpropanoyl)transferase] S-(3-methylbutanoyl)dihydrolipoyllysine | intracellular | 1.2.4.4 | Theco_1956 or Theco_1957 | -
MNXR595_i: 2-Oxoglutarate dehydrogenase complex | CoA + 2-oxoglutarate + NAD(+) <-> NADH(2-) + CO(2) + succinyl-CoA(5-) | intracellular | 1.2.1.52, 1.2.4.2, 1.8.1.4, 2.3.1.61 | Theco_1716 or Theco_1958 or Theco_2019 or Theco_2020 | -
MNXR48458_i: 2-oxoglutarate:[dihydrolipoyllysine-residue succinyltransferase]-lipoyllysine 2-oxidoreductase (decarboxylating, acceptor-succinylating) | 2 H(+) + 2-oxoglutarate + Enzyme N6-(lipoyl)lysine <-> CO(2) + [Dihydrolipoyllysine-residue succinyltransferase] S-succinyldihydrolipoyllysine | intracellular | 1.2.4.2 | Theco_1716 or Theco_1958 or Theco_2019 or Theco_2020 | -
MNXR5662_i: RXN-13158.c | NAD(+) + (2R,3S)-3-isopropylmalate(2-) <-> NADH(2-) + CO(2) + 4-methyl-2-oxopentanoate | intracellular | 1.1.1.85 | Theco_1019 | -
MNXR2968_i: L-Histidinol:NAD+ oxidoreductase | 3 H(+) + 2 NADH(2-) + L-histidine zwitterion <-> L-histidinol(1+) + H2O + 2 NAD(+) | intracellular | 1.1.1.23 | Theco_3508 | -
MNXR30608_i: citrate hydroxymutase | isocitrate(3-) <-> citrate | intracellular | 4.2.1.3 | Theco_3031 | -
MNXR6217_i: 3-isopropylmalate dehydratase | (2S)-2-isopropylmalate(2-) <-> (2R,3S)-3-isopropylmalate(2-) | intracellular | 4.2.1.33 | Theco_1793 or Theco_1792 | -
BIOMASS_REACTION | glycine + L-tyrosine zwitterion + L-aspartate(1-) + L-lysinium(1+) + L-threonine zwitterion + L-isoleucine zwitterion + L-leucine zwitterion + L-valine zwitterion + L-argininium(1+) + L-asparagine zwitterion + glutamate(1-) + L-glutamine zwitterion + L-proline + L-histidine zwitterion + L-alanine zwitterion + L-serine + L-cysteine zwitterion + L-methionine zwitterion + L-phenylalanine + L-tryptophan zwitterion + AMP + GMP(3-) + CMP + UMP(2-) + dAMP + dGMP(2-) + dCMP(2-) + dTMP + glycogen + ATP -> ADP + phosphate + biomass | biomass | - | - | -
MNXR17319_i: R07465 | 2-iminoacetate + C15815 + L-tyrosine zwitterion <-> 4-methyl-5-(2-phosphonatooxyethyl)thiazole(2-) | intracellular | - | Theco_1140 | -
MNXR17318_i: R07464 | 4-methyl-5-(2-phosphonatooxyethyl)thiazole(2-) <-> C15815 + 1-deoxy-D-xylulose 5-phosphate(2-) + L-tyrosine zwitterion | intracellular | - | Theco_1140 | -